Lactococcus lactis subsp cremoris UC509 9 (ModelSEED/AGORA2_models): Lysine metabolism
Organism: Lactococcus lactis
6 reactions and 5 genes.
The model file names no subsystems; reactions are grouped by the subsystem or pathway that their identifiers have in BiGG, VMH, KEGG or MetaCyc, so a group may be only a fragment of its pathway.

reaction | equation | compartment | EC | gene rule | PMID
4HTHDS: 4-hydroxy-tetrahydrodipicolinate synthase | L-Aspartate 4-semialdehyde + Pyruvate ⇌ 4-hydroxy-tetrahydrodipicolinate + Water + proton | cytoplasm | - | 1111678.3.1652.peg | -
4HTHDR: 4-hydroxy-tetrahydrodipicolinate reductase | 4-hydroxy-tetrahydrodipicolinate + proton + Nicotinamide adenine dinucleotide - reduced ⇌ Water + Nicotinamide adenine dinucleotide + 2,3,4,5-Tetrahydrodipicolinate | cytoplasm | - | 1111678.3.1601.peg | -
26DAPLLATi: L,L-diaminopimelate aminotransferase (irreversible) | L-glutamate + Water + proton + 2,3,4,5-Tetrahydrodipicolinate → LL-2,6-Diaminoheptanedioate + 2-Oxoglutarate | cytoplasm | - | 1111678.3.295.peg | -
ACEDIPIT: Acetyl-L,L-diaminopimelate aminotransferase | 2-Oxoglutarate + N6-Acetyl-LL-2,6-diaminoheptanedioate ⇌ N Acetyl L 2 amino 6 oxopimelate + L-glutamate | cytoplasm | 2.6.1.- | 1111678.3.296.peg | -
L2A6OD2s: 2,3,4,5-Tetrahydrodipicolinate conversion to L-2-Amino-6-oxopimelate (spontaneous) | Water + proton + 2,3,4,5-Tetrahydrodipicolinate → L-2-Amino-6-oxopimelate | cytoplasm | - | - | -
DAPDAi: N-acetyl-L,L-diaminopimelate deacetylase irreversible | Water + N6-Acetyl-LL-2,6-diaminoheptanedioate → LL-2,6-Diaminoheptanedioate + Acetate | cytoplasm | - | UC509_RS01460 | -